One subsystem of AGORA2 Bacillus cereus AND1407, a genome-scale metabolic model of Bacillus cereus AND1407, version 2.01: 36 reactions and 64 genes.

- Water + Salicin 6-phosphate → 2-(Hydroxymethyl)phenol + D-Glucose 6-phosphate in the cytosol. 6-phospho-beta-glucosidase (EC 3.2.1.86), encoded by WP_000145748.1 or IC5_RS21610.
- D-Glucose 6-phosphate ⇌ beta-D-glucose 6-phosphate in the cytosol. alpha-D-Glucose 6-phosphate ketol-isomerase (EC 5.3.1.9), encoded by IC5_RS23025 or WP_000103660.1.
- beta-D-glucose 6-phosphate ⇌ D-Fructose 6-phosphate in the cytosol. beta-D-Glucose 6-phosphate ketol-isomerase (EC 5.3.1.9), encoded by IC5_RS23025 or WP_000103660.1.
- ATP + D-Fructose 6-phosphate → ADP + D-Fructose 1,6-bisphosphate + proton in the cytosol. Phosphofructokinase (EC 2.7.1.11), encoded by 1053166.3.2554_22.peg.
- D-Fructose 1,6-bisphosphate ⇌ Dihydroxyacetone phosphate + Glyceraldehyde 3-phosphate in the cytosol. Fructose-Bisphosphate Aldolase (EC 4.1.2.13), encoded by 1053166.3.4224_5.peg.
- Dihydroxyacetone phosphate ⇌ Glyceraldehyde 3-phosphate in the cytosol. Triose-Phosphate Isomerase (EC 5.3.1.1), encoded by 1053166.3.4433_45.peg.
- Glyceraldehyde 3-phosphate + Water + Nicotinamide adenine dinucleotide phosphate → 3-Phospho-D-glycerate + 2 proton + Nicotinamide adenine dinucleotide phosphate - reduced in the cytosol. glyceraldehyde-3-phosphate dehydrogenase (NADP+) irreversible, encoded by IC5_RS00100.
- 3-Phospho-D-glycerate + ATP ⇌ 3-Phospho-D-glyceroyl phosphate + ADP in the cytosol. Phosphoglycerate Kinase (EC 2.7.2.3), encoded by 1053166.3.4432_30.peg.
- 3-Phospho-D-glyceroyl phosphate ⇌ 2,3-bisphosphonato-D-glycerate(5-) + proton in the cytosol. Diphosphoglyceromutase (EC 5.4.2.4), encoded by IC5_RS14560.
- Glyceraldehyde 3-phosphate + Nicotinamide adenine dinucleotide + hydrogenphosphate ⇌ 3-Phospho-D-glyceroyl phosphate + proton + Nicotinamide adenine dinucleotide - reduced in the cytosol. Glyceraldehyde-3-Phosphate Dehydrogenase (EC 1.2.1.12, 1.2.1.59), encoded by 1053166.3.4431_11.peg.
- Glyceraldehyde 3-phosphate + Nicotinamide adenine dinucleotide phosphate + hydrogenphosphate ⇌ 3-Phospho-D-glyceroyl phosphate + proton + Nicotinamide adenine dinucleotide phosphate - reduced in the cytosol. D-Glyceraldehyde-3-phosphate:NADP+ oxidoreductase(phosphorylating) (EC 1.2.1.13, 1.2.1.59), encoded by 1053166.3.19_12.peg.
- D-Glycerate 2-phosphate ⇌ 3-Phospho-D-glycerate in the cytosol. Phosphoglycerate Mutase (EC 5.4.2.1, 5.4.2.11, 5.4.2.12), encoded by 1053166.3.1503_33.peg or 1053166.3.4434_34.peg.
- D-Fructose 1,6-bisphosphate + Water → D-Fructose 6-phosphate + hydrogenphosphate in the cytosol. Fructose-Bisphosphatase (EC 3.1.3.11), encoded by 1053166.3.4226_10.peg or 1053166.3.4589_10.peg.
- D-Glucose 6-phosphate ⇌ D-Fructose 6-phosphate in the cytosol. Glucose-6-Phosphate Isomerase (EC 5.3.1.9), encoded by 1053166.3.4650_27.peg.
- D-Glucose 1-phosphate ⇌ D-Glucose 6-phosphate in the cytosol. Phosphoglucomutase (EC 5.4.2.2, 5.4.2.5, 5.4.2.8), encoded by WP_001104209.1.
- Water + Salicin 6-phosphate → 2-(Hydroxymethyl)phenol + beta-D-glucose 6-phosphate in the cytosol. Salicin 6 phosphate glucohydrolase (EC 3.2.1.86), encoded by (WP_000145748.1 or IC5_RS21610) or (IC5_RS21610 or WP_000145748.1).
- Arbutin 6-phosphate + Water → D-Glucose 6-phosphate + Hydroquinone in the cytosol. Arbutin 6-phosphate glucohydrolase (EC 3.2.1.86), encoded by IC5_RS21610 or WP_000145748.1.
- Arbutin 6-phosphate + Water → beta-D-glucose 6-phosphate + Hydroquinone in the cytosol. Arbutin 6-phosphate glucohydrolase (EC 3.2.1.86), encoded by (IC5_RS21610 or WP_000145748.1) or (WP_000145748.1 or IC5_RS21610).
- Ethanol + Nicotinamide adenine dinucleotide ⇌ Acetaldehyde + proton + Nicotinamide adenine dinucleotide - reduced in the cytosol. alcohol dehydrogenase (ethanol) (EC 1.1.1.1, 1.1.1.71), encoded by (IC5_RS08010 or IC5_RS10135 or WP_000546056.1 or WP_001158496.1 or WP_000645253.1 or WP_000437340.1 or IC5_RS13645 or IC5_RS06385 or WP_000644611.1) or (IC5_RS13645 or IC5_RS06385 or WP_000645253.1 or WP_000437340.1 or WP_000644611.1 or WP_000546056.1 or IC5_RS10135 or IC5_RS08010 or WP_001158496.1).
- Acetaldehyde + Water + Nicotinamide adenine dinucleotide → Acetate + 2 proton + Nicotinamide adenine dinucleotide - reduced in the cytosol. Aldehyde Dehydrogenase (Acetaldehyde, NAD) (EC 1.2.1.3, 1.2.1.5), encoded by IC5_RS02140 or WP_000116810.1 or WP_000716451.1.
- Acetate + ATP + Coenzyme A → Acetyl-CoA + AMP + Diphosphate in the cytosol. Acetyl Coenzyme A Synthetase (EC 6.2.1.1), encoded by IC5_RS12220.
- S-Acetyldihydrolipoamide + Coenzyme A ⇌ Acetyl-CoA + dihydrolipoamide in the cytosol. pyruvate dehydrogenase (dihydrolipoamide) reversible (EC 2.3.1.12), encoded by IC5_RS16480 or IC5_RS08530.
- dihydrolipoamide + Nicotinamide adenine dinucleotide → proton + lipoamide + Nicotinamide adenine dinucleotide - reduced in the cytosol. pyruvate dehydrogenase (dihydrolipoamide dehydrogenase) (EC 1.8.1.4), encoded by IC5_RS15440 or IC5_RS16485 or IC5_RS08525.
- Acetaldehyde + Thiamine diphosphate ⇌ Hydroxy ethyl Thiamin diphosphate in the cytosol. Thiamin diphosphate carboxylase, encoded by IC5_RS07380 or IC5_RS07380.
- D-Glyceraldehyde + Water + Nicotinamide adenine dinucleotide → D-glycerate + 2 proton + Nicotinamide adenine dinucleotide - reduced in the cytosol. aldehyde dehydrogenase D glyceraldehyde NAD, encoded by WP_000716451.1 or WP_000116810.1 or IC5_RS02140.
- 6-Phospho-beta-D-glucosyl-(1,4)-D-glucose + Water → D-Glucose 6-phosphate + D-glucose in the cytosol. 6-phospho-beta-glucosidase (EC 3.2.1.86), encoded by (WP_000145748.1 or IC5_RS21610) or (IC5_RS21610 or WP_000145748.1).
- ATP + D-glucose → ADP + D-Glucose 6-phosphate + proton in the cytosol. Hexokinase (D-Glucose:ATP) (EC 2.7.1.1, 2.7.1.2), encoded by WP_000391706.1 or IC5_RS14580.
- D-Glycerate 2-phosphate ⇌ Water + Phosphoenolpyruvate in the cytosol. Enolase (EC 4.2.1.11), encoded by 1053166.3.4435_3.peg.
- ADP + proton + Phosphoenolpyruvate → ATP + Pyruvate in the cytosol. Pyruvate Kinase (EC 2.7.1.40), encoded by 1053166.3.2555_36.peg or 1053166.3.3967_36.peg.
- L-lactate + Nicotinamide adenine dinucleotide ⇌ proton + Nicotinamide adenine dinucleotide - reduced + Pyruvate in the cytosol. L-Lactate Dehydrogenase (EC 1.1.1.27), encoded by (IC5_RS22535 or IC5_RS11165 or WP_000715338.1 or IC5_RS04965 or WP_000715326.1 or WP_000820657.1) or (WP_000820657.1 or WP_000715326.1 or IC5_RS04965 or WP_000715338.1 or IC5_RS11165 or IC5_RS22535).
- ATP + Water + Pyruvate → AMP + 2 proton + Phosphoenolpyruvate + hydrogenphosphate in the cytosol. phosphoenolpyruvate synthase (EC 2.7.9.2), encoded by IC5_RS10065 or WP_000094163.1.
- ATP + D-Fructose 1-phosphate → ADP + D-Fructose 1,6-bisphosphate + proton in the cytosol. fructose-1-phosphate kinase (EC 2.7.1.56), encoded by (IC5_RS17710 or WP_000640765.1) and (WP_000603957.1 or IC5_RS05360).
- ATP + D-Glucose 1-phosphate + proton → ADP alpha-D-glucoside(2-) + Diphosphate in the cytosol. glucose-1-phosphate adenylyltransferase (EC 2.7.7.27), encoded by IC5_RS11190 and (WP_000504148.1 or IC5_RS11185 or WP_000057599.1).
- ATP + beta D-glucose → ADP + beta-D-glucose 6-phosphate + proton in the cytosol. ATPD-glucose 6-phosphotransferase (EC 2.7.1.1), encoded by IC5_RS14580 or WP_000391706.1.
- 3-Phospho-D-erythronate ⇌ Water + Phosphoenol-4-deoxy-3-tetrulosonate in the cytosol. 3-Phospho-D-erythronate hydro-lyase, encoded by WP_000403277.1 or IC5_RS11260.
- ATP + D-Tagatose 6-phosphate → ADP + proton + D-Tagatose 1,6-biphosphate in the cytosol. Phosphofructokinase (EC 2.7.1.11), encoded by ((IC5_RS05360 or WP_000603957.1) and (WP_000640765.1 or IC5_RS17710)) or IC5_RS12570 or (IC5_RS19990 or WP_000148224.1 or IC5_RS19995).

Subsystem: Glycolysis/gluconeogenesis